Sulfur cycle - Glutamicibacter nicotianae
KEGG pathway gnc01320
Organism: Glutamicibacter nicotianae (Prokaryotes > Bacteria > Actinomycetota > Glutamicibacter)
Derived from the reference map by orthology, which does not show that the pathway is active here.
Class: Pathway map

Assimilatory sulfate reduction, sulfate => H2S (module M00176, partly present)
1) Sulfate => Adenylyl sulfate. ATP + Sulfate <=> Diphosphate + Adenylyl sulfate (R00529, EC 2.7.7.4). Catalysed by sulfate adenylyltransferase subunit 1: QQS42_09260; sulfate adenylyltransferase subunit 2: cysD (QQS42_09265).
2) Adenylyl sulfate => 3'-Phosphoadenylyl sulfate. Reaction R00509. No gene is listed for this step.
3) 3'-Phosphoadenylyl sulfate => Sulfite. Thioredoxin + 3'-Phosphoadenylyl sulfate <=> Thioredoxin disulfide + Sulfite + Adenosine 3',5'-bisphosphate (R02021, EC 1.8.4.8). Catalysed by phosphoadenosine phosphosulfate reductase: QQS42_09270.
4) Sulfite => Hydrogen sulfide. Hydrogen sulfide + 6 Oxidized ferredoxin + 3 H2O <=> Sulfite + 6 Reduced ferredoxin + 6 H+ (R00859, EC 1.8.7.1). Catalysed by sulfite reductase (ferredoxin): QQS42_09275.

Further reactions
Hydrogen sulfide => L-Cysteine. O-Acetyl-L-serine + Hydrogen sulfide <=> L-Cysteine + Acetate (R00897, EC 2.5.1.47). Catalysed by cysteine synthase: cysK (QQS42_07910), QQS42_08995.

Modules complete in this genome
Cysteine biosynthesis, serine => cysteine (M00021)
